One subsystem of KBase model GCF_001458475.1, a genome-scale metabolic model of Kingella kingae: 9 reactions and 7 genes.
The model file names no subsystems; reactions are grouped by the subsystem or pathway that their identifiers have in BiGG, VMH, KEGG or MetaCyc, so a group may be only a fragment of its pathway.

1. 5-Amino-2-oxopentanoate:2-oxoglutarate aminotransferase, EC 2.6.1.9
   2-Oxoglutarate + L-histidinol-phosphate <-> L-Glutamate + imidazole acetol-phosphate  (cytosol)
   Genes: KKKWG1_RS06005

2. L-Histidinol-phosphate phosphohydrolase, EC 3.1.3.15
   H2O + L-histidinol-phosphate -> Phosphate + L-Histidinol  (cytosol)
   Genes: KKKWG1_RS07280

3. L-Histidinol:NAD+ oxidoreductase, EC 1.1.1.23
   H2O + 2 NAD + L-Histidinol -> 2 NADH + 3 H+ + L-Histidine  (cytosol)

4. 1-(5-phospho-D-ribosyl)-ATP:diphosphate phospho-alpha-D-ribosyl-transferase, EC 2.4.2.17
   ATP + PRPP -> PPi + H+ + Phosphoribosyl-ATP  (cytosol)

5. Phosphoribosyl-ATP pyrophosphohydrolase, EC 3.6.1.31
   H2O + Phosphoribosyl-ATP -> PPi + 2 H+ + Phosphoribosyl-AMP  (cytosol)
   Genes: KKKWG1_RS06520 and KKKWG1_RS06525

6. 1-(5-phospho-D-ribosyl)-AMP 1,6-hydrolase, EC 3.5.4.19
   H2O + Phosphoribosyl-AMP <-> phosphoribosylformiminoaicar-phosphate  (cytosol)
   Genes: KKKWG1_RS06520 and KKKWG1_RS06525

7. N-(5'-Phospho-D-ribosylformimino)-5-amino-1- (5''-phospho-D-ribosyl)-4-imidazolecarboxamide ketol-isomerase, EC 5.3.1.16
   H+ + phosphoribosylformiminoaicar-phosphate <-> phosphoribulosylformimino-AICAR-phosphate  (cytosol)
   Genes: KKKWG1_RS05820

8. Imidazole-glycerol-3-phosphate synthase, EC 2.4.2.-, 4.1.3.-, 4.3.2.10
   L-Glutamine + phosphoribulosylformimino-AICAR-phosphate -> L-Glutamate + 2 H+ + D-erythro-imidazol-glycerol-phosphate + AICAR  (cytosol)
   Genes: KKKWG1_RS05815

9. D-erythro-1-(Imidazol-4-yl)glycerol 3-phosphate hydro-lyase, EC 4.2.1.19
   D-erythro-imidazol-glycerol-phosphate -> H2O + imidazole acetol-phosphate  (cytosol)
   Genes: KKKWG1_RS05810

Genes: KKKWG1_RS06005, KKKWG1_RS07280, KKKWG1_RS06520, KKKWG1_RS06525, KKKWG1_RS05820, KKKWG1_RS05815, KKKWG1_RS05810

Subsystem: Histidine metabolism